Galactose metabolism in Streptococcus pneumoniae GA14688
Subsystem of AGORA2 Streptococcus pneumoniae GA14688, a genome-scale metabolic model of Streptococcus pneumoniae GA14688, version 2.01. It holds 10 reactions and 14 genes.

1. 6-phospho-beta-galactosidase (6PGALSZ), EC 3.2.1.85
   Water + Lactose 6-phosphate <-> 6-Phospho-D-galactose + D-glucose  (cytosol)

2. 6-phospho-beta-galactosidase (6PGALSZ2i), EC 3.2.1.85
   Water + Lactose 6-phosphate <-> 6-Phospho-D-galactose + beta D-glucose  (cytosol)
   Genes: CN70_RS05570 or CN70_RS08850

3. galactose-6-phosphate isomerase (GAL6PI), EC 5.3.1.26
   6-Phospho-D-galactose <-> D-Tagatose 6-phosphate  (cytosol)
   Genes: CN70_RS08885 or CN70_RS08880

4. b-galactosidase (LACZ), EC 3.2.1.23
   Water + Lactose -> D-Galactose + D-glucose  (cytosol)
   Genes: CN70_RS03590 or CN70_RS06270

5. Galactokinase (GALK), EC 2.7.1.6
   ATP + D-Galactose -> ADP + D-galactopyranose 1-phosphate + proton  (cytosol)
   Genes: CN70_RS11750

6. Galactose-1-Phosphate Uridylyltransferase (GALT), EC 2.7.7.10, 2.7.7.64
   D-galactopyranose 1-phosphate + proton + UTP <-> Diphosphate + UDP-D-galactose(2-)  (cytosol)
   Genes: CN70_RS11745 or CN70_RS11640

7. UDPglucose 4-Epimerase (UDPG4E), EC 5.1.3.2
   UDPglucose <-> UDP-D-galactose(2-)  (cytosol)
   Genes: CN70_RS10640 or CN70_RS11815 or CN70_RS11635

8. UDPglucose-Hexose-1-Phosphate Uridylyltransferase (UGLT), EC 2.7.7.12
   D-galactopyranose 1-phosphate + UDPglucose <-> D-Glucose 1-phosphate + UDP-D-galactose(2-)  (cytosol)

9. UTP-Glucose-1-Phosphate Uridylyltransferase (GALU), EC 2.7.7.9
   D-Glucose 1-phosphate + proton + UTP <-> Diphosphate + UDPglucose  (cytosol)
   Genes: CN70_RS13420

10. Tagatose-bisphosphate aldolase (TGBPA), EC 4.1.2.40
   D-Tagatose 1,6-biphosphate <-> Dihydroxyacetone phosphate + Glyceraldehyde 3-phosphate  (cytosol)
   Genes: CN70_RS08870